ecoli (brunosate21-a11y/Metabolic-Modeling-Workflow.): Exchange and demand reactions
Organism: an organism or community that the file does not name
7 reactions.

Boundary reactions, extracellular space, both ways: Quinate.
Boundary reactions, cytosol, leaves the system: 2-Octaprenyl-6-hydroxyphenol; 4-Hydroxy-benzyl alcohol; 5'-deoxyribose; Heme O C49H56FeN4O5; Lipoate (protein bound); Siroheme.